One subsystem of Path2Models BMID000000142772, a genome-scale metabolic model of Pseudomonas stutzeri RCH2: 26 reactions and 18 genes.
The model assigns no subsystems; reactions are grouped by the KEGG pathway of their KEGG reaction, so a group may be only a fragment of its pathway. Arrows are two-way because the pipeline did not curate directions.

reaction | equation | compartment | EC | gene rule | PMID
S-adenosyl-L-methionine:3-(all-trans-octaprenyl)benzene-1,2-diol 2-O-methyltransferase | H(+) + 2-methoxy-6-(all-trans-octaprenyl)phenol + S-adenosyl-L-homocysteine ⇌ S-adenosyl-L-methionine + 3-(all-trans-octaprenyl)benzene-1,2-diol | intracellular | 2.1.1.222, 2.1.1.64 | Psest_2002 | -
R04987 | 3-(all-trans-octaprenyl)benzene-1,2-diol + H2O + NADP(+) ⇌ H(+) + 2-octaprenylphenol + dioxygen + NADPH | intracellular | 1.14.13.- | Psest_3942 | -
3-octaprenyl-4-hydroxybenzoate carboxy-lyase | H(+) + 4-hydroxy-3-octaprenylbenzoate ⇌ CO(2) + 2-octaprenylphenol | intracellular | 4.1.1.- | Psest_0674 or Psest_3728 | -
4-hydroxy-3-polyprenylbenzoate carboxy-lyase | H(+) + 4-Hydroxy-3-polyprenylbenzoate ⇌ CO(2) + 2-Polyprenylphenol | intracellular | 4.1.1.- | Psest_0674 or Psest_3728 | -
2-polyprenylphenol,NADPH:oxygen oxidoreductase (6-hydroxylating) | H2O + NADP(+) + 2-Polyprenyl-6-hydroxyphenol ⇌ H(+) + dioxygen + 2-Polyprenylphenol + NADPH | intracellular | - | Psest_3942 | -
4-Hydroxyphenylpyruvate:oxygen oxidoreductase (hydroxylating,decarboxylating) | CO(2) + homogentisate ⇌ 3-(4-hydroxyphenyl)pyruvate + dioxygen | intracellular | 1.13.11.27 | Psest_3514 or Psest_4071 | -
L-tyrosine:2-oxoglutarate aminotransferase | 2-oxoglutarate + L-tyrosine zwitterion ⇌ 3-(4-hydroxyphenyl)pyruvate + L-glutamate | intracellular | 2.6.1.1, 2.6.1.5, 2.6.1.57, 2.6.1.9 | Psest_1985 or Psest_3297 or Psest_0779 or Psest_1295 | -
R08775 | H2O + NADP(+) + 2-Polyprenyl-3-methyl-5-hydroxy-6-methoxy-1,4-benzoquinone ⇌ H(+) + dioxygen + NADPH + 2-Polyprenyl-3-methyl-6-methoxy-1,4-benzoquinone | intracellular | 1.14.13.- | Psest_3644 | -
R08774 | S-adenosyl-L-homocysteine + 2-Polyprenyl-3-methyl-6-methoxy-1,4-benzoquinone ⇌ S-adenosyl-L-methionine + 2-Polyprenyl-6-methoxy-1,4-benzoquinone | intracellular | 2.1.1.201 | Psest_3940 | -
R08773 | H2O + 2-Polyprenyl-6-methoxy-1,4-benzoquinone ⇌ dioxygen + 2-Polyprenyl-6-methoxyphenol | intracellular | 1.14.13.- | Psest_0176 | -
S-adenosyl-L-methionine:3-polyprenylcatechol 1-O-methyltransferase | H(+) + S-adenosyl-L-homocysteine + 2-Polyprenyl-6-methoxyphenol ⇌ S-adenosyl-L-methionine + 2-Polyprenyl-6-hydroxyphenol | intracellular | 2.1.1.222 | Psest_2002 | -
R08781 | S-adenosyl-L-homocysteine + Ubiquinone ⇌ S-adenosyl-L-methionine + 2-Polyprenyl-3-methyl-5-hydroxy-6-methoxy-1,4-benzoquinone | intracellular | 2.1.1.114, 2.1.1.64 | Psest_2002 | -
R05614 | H(+) + S-adenosyl-L-homocysteine + Ubiquinone-8 ⇌ S-adenosyl-L-methionine + 5-hydroxy-6-methoxy-3-methyl-2-octaprenyl-1,4-benzoquinone | intracellular | 2.1.1.64 | Psest_2002 | -
R06859 | H(+) + Phylloquinone + S-adenosyl-L-homocysteine ⇌ S-adenosyl-L-methionine + demethylphylloquinone | intracellular | 2.1.1.163 | Psest_3940 | -
R06858 | 1,4-dihydroxy-2-naphthoate + Phytyl diphosphate ⇌ diphosphate(3-) + CO(2) + demethylphylloquinone | intracellular | 2.5.1.- | Psest_1223 | -
all-trans-polyprenyl diphosphate:1,4-dihydroxy-2-naphthoate polyprenyltransferase | 1,4-dihydroxy-2-naphthoate + all-trans-Octaprenyl diphosphate ⇌ diphosphate(3-) + CO(2) + 2-Demethylmenaquinone | intracellular | 2.5.1.74 | Psest_1223 | -
S-adenosyl-L-methione:demethylmenaquinone methyltransferase | H(+) + S-adenosyl-L-homocysteine + Menaquinone ⇌ S-adenosyl-L-methionine + 2-Demethylmenaquinone | intracellular | 2.1.1.163 | Psest_3940 | -
methyltransferase | H(+) + S-adenosyl-L-homocysteine + 2-Octaprenyl-3-methyl-6-methoxy-1,4-benzoquinone ⇌ S-adenosyl-L-methionine + 6-methoxy-2-octaprenyl-1,4-benzoquinone | intracellular | 2.1.1.163, 2.1.1.201 | Psest_3940 | -
R04989 | 2-methoxy-6-(all-trans-octaprenyl)phenol + dioxygen + NADPH ⇌ 6-methoxy-2-octaprenyl-1,4-benzoquinone + H2O + NADP(+) | intracellular | 1.14.13.- | Psest_0176 | -
R04984 | H(+) + H2O + NADP(+) + 2-Hexaprenyl-3-methyl-5-hydroxy-6-methoxy-1,4-benzoquinone ⇌ H(+) + dioxygen + NADPH + 2-Hexaprenyl-3-methyl-6-methoxy-1,4-benzoquinone | intracellular | 1.14.13.- | Psest_3644 | -
Polyisopentenylpyrolinate:4-hydroxybenzoate nonaprenyltransferase | H(+) + diphosphate(3-) + 4-Hydroxy-3-polyprenylbenzoate ⇌ 4-hydroxybenzoate + all-trans-Polyprenyl diphosphate | intracellular | 2.5.1.-, 2.5.1.39 | Psest_3844 | -
chorismate pyruvate-lyase (4-hydroxybenzoate-forming) | 4-hydroxybenzoate + pyruvate ⇌ chorismate(2-) | intracellular | 4.1.3.40 | Psest_3843 | -
4-Hydroxybenzoyl-CoA hydrolase | H2O + 4-hydroxybenzoyl-CoA(4-) ⇌ H(+) + CoA + 4-hydroxybenzoate | intracellular | 3.1.2.23 | Psest_1498 | -
all-trans-octaprenyl-diphosphate:4-hydroxybenzoate 3-octaprenyltransferase | 4-hydroxybenzoate + all-trans-Octaprenyl diphosphate ⇌ diphosphate(3-) + 4-hydroxy-3-octaprenylbenzoate | intracellular | 2.5.1.-, 2.5.1.39 | Psest_3844 | -
NADH:menaquinone oxidoreductase | H(+) + NADH(2-) + Menaquinone ⇌ NAD(+) + Menaquinol | intracellular | 1.6.5.2 | Psest_2747 | -
NADH:phylloquinone oxidoreductase | H(+) + NADH(2-) + Phylloquinone ⇌ phyllohydroquinone + NAD(+) | intracellular | 1.6.5.2 | Psest_2747 | -

Subsystem: Ubiquinone and other terpenoid-quinone biosynthesis